# Carbapenem biosynthesis - Sphingobium sp. AntQ-1
KEGG pathway spag00332
Organism: Sphingobium sp. AntQ-1 (Prokaryotes > Bacteria > Alphaproteobacteria > Sphingobium)
The steps and any description are KEGG's general ones. This genome's genes are matched to them by orthology.
Only part of this genome's gene assignments is listed here.
Class: Metabolism > Biosynthesis of other secondary metabolites

[Reactions]
L-Glutamate => L-Glutamyl 5-phosphate. ATP + L-Glutamate <=> ADP + L-Glutamyl 5-phosphate (R00239, EC 2.7.2.11). Catalysed by glutamate 5-kinase: proB (sphantq_01018).
L-Glutamyl 5-phosphate => L-Glutamate 5-semialdehyde. L-Glutamate 5-semialdehyde + Orthophosphate + NADP+ <=> L-Glutamyl 5-phosphate + NADPH + H+ (R03313, EC 1.2.1.41). Catalysed by glutamate-5-semialdehyde dehydrogenase: proA (sphantq_01637).
